Path2Models BMID000000140871: Benzoate degradation
Organism: Archaeoglobus fulgidus (strain ATCC 49558 / VC-16 / DSM 4304 / JCM 9628 / NBRC 100126)
7 reactions and 19 genes.
The model assigns no subsystems; reactions are grouped by the KEGG pathway of their KEGG reaction, so a group may be only a fragment of its pathway. Arrows are two-way because the pipeline did not curate directions.

reaction | equation | compartment | EC | gene rule | PMID
MNXR341_i: Acetyl-CoA:acetyl-CoA C-acetyltransferase | CoA + acetoacetyl-CoA(4-) <=> 2 acetyl-CoA(4-) | intracellular | 2.3.1.16, 2.3.1.9 | AF_RS00080 [AF0018] or AF_RS00655 [AF0133] or AF_RS01430 [AF0283] or AF_RS02225 [AF0438] or AF_RS04900 [AF0968] or AF_RS05210 [AF1028] or AF_RS12185 [AF2416] | -
MNXR209_i: Succinyl-CoA:acetyl-CoA C-acyltransferase | CoA + 3-oxoadipyl-CoA(5-) <=> acetyl-CoA(4-) + succinyl-CoA(5-) | intracellular | 2.3.1.-, 2.3.1.16, 2.3.1.174 | AF_RS06525 [AF1291] | -
MNXR5688_i: (S)-3-Hydroxybutanoyl-CoA:NADP+ oxidoreductase | H(+) + acetoacetyl-CoA(4-) + NADPH <=> (S)-3-hydroxybutanoyl-CoA(4-) + NADP(+) | intracellular | 1.1.1.157, 1.1.1.35 | AF_RS06030 [AF1190] or AF_RS01440 [AF0285] | -
MNXR1863_i: (S)-3-Hydroxybutanoyl-CoA hydro-lyase | H2O + crotonoyl-CoA(4-) <=> (S)-3-hydroxybutanoyl-CoA(4-) | intracellular | 4.2.1.-, 4.2.1.116, 4.2.1.17, 4.2.1.55 | AF_RS01440 [AF0285] or AF_RS02210 [AF0435] or MetaCyc_GJBC_446_MONOMER or MetaCyc_GJBC_701_MONOMER or MetaCyc_GJBC_985_MONOMER or MetaCyc_GJBC_1675_MONOMER or MetaCyc_GJBC_2481_MONOMER | -
MNXR55634_i: 2-hydroxymuconate-semialdehyde formylhydrolase | 2-Hydroxymuconate semialdehyde + H2O <=> H(+) + formate + 2-Hydroxy-2,4-pentadienoate | intracellular | 3.7.1.9 | MetaCyc_GJBC_690_MONOMER | -
MNXR8533_i: Glutaconyl-1-CoA carboxy-lyase | H(+) + trans-glutaconyl-CoA <=> CO(2) + crotonoyl-CoA(4-) | intracellular | 1.3.8.6, 4.1.1.70 | MetaCyc_GJBC_1013_MONOMER | -
MNXR59574_i: R03966 | (3E)-2-oxohex-3-enedioate <=> (3E)-2-oxohex-3-enedioate | intracellular | 5.3.2.-, 5.3.2.6 | dmpI [AF0669] | -